# Cardiolipin Biosynthesis CL(a-13:0/i-13:0/i-13:0/a-15:0)[rac] (SMP0433668)

Organism: Mus musculus
Category: Metabolite Pathway / Metabolic

## Description
Cardiolipin (CL) is an important component of the inner mitochondrial membrane where it constitutes about 20% of the total lipid composition. It is essential for the optimal function of numerous enzymes that are involved in mitochondrial energy metabolism (Wikipedia). Cardiolipin biosynthesis occurs mainly in the mitochondria, but there also exists an alternative synthesis route for CDP-diacylglycerol that takes place in the endoplasmic reticulum. This second route may supplement this pathway. All membrane-localized enzymes are coloured dark green in the image. First, dihydroxyacetone phosphate (or glycerone phosphate) from glycolysis is used by the cytosolic enzyme glycerol-3-phosphate dehydrogenase [NAD(+)] to synthesize sn-glycerol 3-phosphate. Second, the mitochondrial outer membrane enzyme glycerol-3-phosphate acyltransferase esterifies an acyl-group to the sn-1 position of sn-glycerol 3-phosphate to form 1-acyl-sn-glycerol 3-phosphate (lysophosphatidic acid or LPA). Third, the enzyme 1-acyl-sn-glycerol-3-phosphate acyltransferase converts LPA into phosphatidic acid (PA or 1,2-diacyl-sn-glycerol 3-phosphate) by esterifying an acyl-group to the sn-2 position of the glycerol backbone. PA is then transferred to the inner mitochondrial membrane to continue cardiolipin synthesis. Fourth, magnesium-dependent phosphatidate cytidylyltransferase catalyzes the conversion of PA into CDP-diacylglycerol. Fifth, CDP-diacylglycerol--glycerol-3-phosphate 3-phosphatidyltransferase synthesizes phosphatidylglycerophosphate (PGP). Sixth, phosphatidylglycerophosphatase and protein-tyrosine phosphatase dephosphorylates PGP to form phosphatidylglycerol (PG). Last, cardiolipin synthase catalyzes the synthesis of cardiolipin by transferring a phosphatidyl group from a second CDP-diacylglycerol to PG. It requires a divalent metal cation cofactor.

## References
PMID 3027100, PMID 3755721, PMID 3015943, PMID 1721057, PMID 16682971, PMID 16141072